Fatty acid biosynthesis in Pseudoroseomonas cervicalis ATCC 49957
Subsystem of 525371.3 (emmamglass/ProbioticsAndWomensHealth), a genome-scale metabolic model of Pseudoroseomonas cervicalis ATCC 49957. It holds 39 reactions and 36 genes.
The model file names no subsystems; reactions are grouped by the subsystem or pathway that their identifiers have in BiGG, VMH, KEGG or MetaCyc, so a group may be only a fragment of its pathway.
Gene identifiers with a prefix, such as ros:CTJ15_04995, appear to be sequence matches in KEGG and can belong to other species.

1. ACCOACr (rxn38011_c), EC 6.4.1.2
   Acetyl-CoA + H2CO3 + ATP -> ADP + Phosphate + H+ + Malonyl-CoA  (cytosol)
   Genes: ros:CTJ15_04995 or ros:CTJ15_06185 or ros:CTJ15_06190

2. FabD (rxn30156_c), EC 2.3.1.39, 2.3.1.85, 2.3.1.86
   H+ + Malonyl-CoA + ACP <-> CoA + Malonyl-acyl-carrierprotein-  (cytosol)
   Genes: rgi:RGI145_11270 or sct:SCAT_5496

3. 3-oxo-hexanoyl-[acyl-carrier protein] synthase (rxn38482_c), EC 2.3.1.179, 2.3.1.180, 2.3.1.41
   Butyryl-ACP + Malonyl-acyl-carrierprotein- <-> CO2 + 3-Oxohexanoyl-[acp] + ACP  (cytosol)
   Genes: ros:CTJ15_06035

4. 3-Hydroxyhexanoyl-[Acyl-Carrier Protein] Reductase (rxn38484_c), EC 1.1.1.100, 2.3.1.85, 2.3.1.86
   D-3-Hydroxyhexanoyl-[acp] + NADP <-> 3-Oxohexanoyl-[acp] + NADPH  (cytosol)
   Genes: hhf:E2K99_25060 or rgi:RGI145_09985 or bvv:BHK69_17080 or pms:KNP414_06812 or ais:BUW96_28340 or bvv:BHK69_14240 or hyh:D3Y59_07045 or brk:CWS35_00445 or mup:A0256_22195 or amyb:BKN51_35155 or moc:BB934_40350 or boh:AKI39_12260 or shum:STHU_07090 or hqi:H9L05_06265 or shum:STHU_11890 or ppuj:E2566_17920 or cmag:CBW24_17025 or rrd:RradSPS_2980 or tti:THITH_04725 or ros:CTJ15_06045 or siw:GH266_08450 or maad:AZF01_17500

5. 3-oxoacyl-[acyl-carrier-protein] synthase (rxn31276_c), EC 2.3.1.179, 2.3.1.180, 2.3.1.41
   Myristoyl-ACP + Malonyl-acyl-carrierprotein- <-> CO2 + 3-oxohexadecanoyl-acp + ACP  (cytosol)
   Genes: ros:CTJ15_06035

6. (3R)-3-Hydroxypalmitoyl-[acyl-carrier-protein]:NADP+ oxidoreductase (rxn31257_c), EC 1.1.1.100, 2.3.1.85, 2.3.1.86
   R-3-hydroxypalmitoyl-acyl-carrierprotein- + NADP + 2 H+ <-> 3-oxohexadecanoyl-acp + NADPH  (cytosol)
   Genes: hhf:E2K99_25060 or rgi:RGI145_09985 or bvv:BHK69_17080 or pms:KNP414_06812 or ais:BUW96_28340 or bvv:BHK69_14240 or hyh:D3Y59_07045 or brk:CWS35_00445 or mup:A0256_22195 or amyb:BKN51_35155 or moc:BB934_40350 or boh:AKI39_12260 or shum:STHU_07090 or hqi:H9L05_06265 or shum:STHU_11890 or ppuj:E2566_17920 or cmag:CBW24_17025 or rrd:RradSPS_2980 or tti:THITH_04725 or ros:CTJ15_06045 or siw:GH266_08450 or maad:AZF01_17500

7. 3-oxo-decanoyl-[acyl-carrier protein] synthase (rxn38486_c), EC 2.3.1.179, 2.3.1.180, 2.3.1.41
   Octanoyl-ACP + Malonyl-acyl-carrierprotein- <-> CO2 + 3-oxodecanoyl-acp + ACP  (cytosol)
   Genes: ros:CTJ15_06035

8. (3R)-3-Hydroxydecanoyl-[acyl-carrier-protein]:NADP+ oxidoreductase (rxn31255_c), EC 1.1.1.100, 2.3.1.85, 2.3.1.86
   (R)-3-Hydroxydecanoyl-[acyl-carrier protein] + NADP <-> 3-oxodecanoyl-acp + NADPH + H+  (cytosol)
   Genes: hhf:E2K99_25060 or rgi:RGI145_09985 or bvv:BHK69_17080 or pms:KNP414_06812 or ais:BUW96_28340 or bvv:BHK69_14240 or hyh:D3Y59_07045 or brk:CWS35_00445 or mup:A0256_22195 or amyb:BKN51_35155 or moc:BB934_40350 or boh:AKI39_12260 or shum:STHU_07090 or hqi:H9L05_06265 or shum:STHU_11890 or ppuj:E2566_17920 or cmag:CBW24_17025 or rrd:RradSPS_2980 or tti:THITH_04725 or ros:CTJ15_06045 or siw:GH266_08450 or maad:AZF01_17500

9. Beta-Ketoacyl-Acp Synthetase (rxn38490_c), EC 2.3.1.179, 2.3.1.180, 2.3.1.41
   Dodecanoyl-ACP + Malonyl-acyl-carrierprotein- <-> CO2 + 3-oxotetradecanoyl-acp + ACP  (cytosol)
   Genes: ros:CTJ15_06035

10. 3-Oxo-Meristoyl-[Acyl-Carrier Protein] Reductase (rxn38492_c), EC 1.1.1.100, 2.3.1.85, 2.3.1.86
   HMA + NADP <-> 3-oxotetradecanoyl-acp + NADPH  (cytosol)
   Genes: hhf:E2K99_25060 or rgi:RGI145_09985 or bvv:BHK69_17080 or pms:KNP414_06812 or ais:BUW96_28340 or bvv:BHK69_14240 or hyh:D3Y59_07045 or brk:CWS35_00445 or mup:A0256_22195 or amyb:BKN51_35155 or moc:BB934_40350 or boh:AKI39_12260 or shum:STHU_07090 or hqi:H9L05_06265 or shum:STHU_11890 or ppuj:E2566_17920 or cmag:CBW24_17025 or rrd:RradSPS_2980 or tti:THITH_04725 or ros:CTJ15_06045 or siw:GH266_08450 or maad:AZF01_17500

11. 3-oxo-octanoyl-[acyl-carrier protein] synthase (rxn38485_c), EC 2.3.1.179, 2.3.1.180, 2.3.1.41
   Hexanoyl-ACP + H+ + Malonyl-acyl-carrierprotein- <-> CO2 + 3-oxooctanoyl-acp + ACP  (cytosol)
   Genes: ros:CTJ15_06035

12. (3R)-3-Hydroxyoctanoyl-[acyl-carrier-protein]:NADP+ oxidoreductase (rxn31256_c), EC 1.1.1.100, 2.3.1.85, 2.3.1.86
   (R)-3-Hydroxyoctanoyl-[acyl-carrier protein] + NADP <-> 3-oxooctanoyl-acp + NADPH + H+  (cytosol)
   Genes: hhf:E2K99_25060 or rgi:RGI145_09985 or bvv:BHK69_17080 or pms:KNP414_06812 or ais:BUW96_28340 or bvv:BHK69_14240 or hyh:D3Y59_07045 or brk:CWS35_00445 or mup:A0256_22195 or amyb:BKN51_35155 or moc:BB934_40350 or boh:AKI39_12260 or shum:STHU_07090 or hqi:H9L05_06265 or shum:STHU_11890 or ppuj:E2566_17920 or cmag:CBW24_17025 or rrd:RradSPS_2980 or tti:THITH_04725 or ros:CTJ15_06045 or siw:GH266_08450 or maad:AZF01_17500

13. Acetoacetyl-[Acyl-Carrier Protein] Synthase (rxn37965_c), EC 2.3.1.179, 2.3.1.180, 2.3.1.41
   Acetyl-ACP + Malonyl-acyl-carrierprotein- <-> CO2 + Acetoacetyl-ACP + ACP  (cytosol)
   Genes: ros:CTJ15_06035

14. (3R)-3-Hydroxybutanoyl-[acyl-carrier protein]:NADP+ oxidoreductase (rxn31254_c), EC 1.1.1.100, 2.3.1.85, 2.3.1.86
   (R)-3-Hydroxybutanoyl-[acyl-carrier protein] + NADP <-> Acetoacetyl-ACP + NADPH  (cytosol)
   Genes: hhf:E2K99_25060 or rgi:RGI145_09985 or bvv:BHK69_17080 or pms:KNP414_06812 or ais:BUW96_28340 or bvv:BHK69_14240 or hyh:D3Y59_07045 or brk:CWS35_00445 or mup:A0256_22195 or amyb:BKN51_35155 or moc:BB934_40350 or boh:AKI39_12260 or shum:STHU_07090 or hqi:H9L05_06265 or shum:STHU_11890 or ppuj:E2566_17920 or cmag:CBW24_17025 or rrd:RradSPS_2980 or tti:THITH_04725 or ros:CTJ15_06045 or siw:GH266_08450 or maad:AZF01_17500

15. 3-oxo-dodecanoyl-[acyl-carrier protein] synthase (rxn38487_c), EC 2.3.1.179, 2.3.1.180, 2.3.1.41
   Decanoyl-ACP + Malonyl-acyl-carrierprotein- <-> CO2 + 3-oxododecanoyl-acp + ACP  (cytosol)
   Genes: ros:CTJ15_06035

16. 3-Oxo-Dodecanoyl-[Acyl-Carrier Protein] Reductase (rxn38489_c), EC 1.1.1.100, 2.3.1.85, 2.3.1.86
   D-3-Hydroxydodecanoyl-[acp] + NADP <-> 3-oxododecanoyl-acp + NADPH  (cytosol)
   Genes: hhf:E2K99_25060 or rgi:RGI145_09985 or bvv:BHK69_17080 or pms:KNP414_06812 or ais:BUW96_28340 or bvv:BHK69_14240 or hyh:D3Y59_07045 or brk:CWS35_00445 or mup:A0256_22195 or amyb:BKN51_35155 or moc:BB934_40350 or boh:AKI39_12260 or shum:STHU_07090 or hqi:H9L05_06265 or shum:STHU_11890 or ppuj:E2566_17920 or cmag:CBW24_17025 or rrd:RradSPS_2980 or tti:THITH_04725 or ros:CTJ15_06045 or siw:GH266_08450 or maad:AZF01_17500

17. 3-Oxoacyl-[Acyl-Carrier-Protein] Synthase Homolog (rxn30096_c), EC 2.3.1.-, 2.3.1.179, 2.3.1.41
   hexadecanoyl-acp + H+ + Malonyl-acyl-carrierprotein- <-> 3-Oxostearoyl-[acp] + CO2 + ACP  (cytosol)
   Genes: ros:CTJ15_06035

18. Acyl-Coenzyme A Ligase (rxn37337_c), EC 6.2.1.3
   ATP + CoA + Palmitate -> PPi + AMP + H+ + Palmitoyl-CoA  (cytosol)
   Genes: bgm:CAL15_20670 or rgi:RGI145_06445 or azc:AZC_2874 or ele:Elen_2879

19. C-acyltransferase(decarboxylating, oxoacyl- and enoyl-reducing) (rxn31275_c), EC 1.3.1.9, 2.3.1.86
   NAD + Myristoyl-ACP <-> (2E)-Tetradecenoyl-[acp] + NADH + 2 H+  (cytosol)
   Genes: axo:NH44784_034441 or ros:CTJ15_10110 or rmuc:FOB66_09530

20. C-acyltransferase(decarboxylating, oxoacyl- and enoyl-reducing and (rxn30116_c), EC 1.3.1.10, 2.3.1.85
   NADP + Myristoyl-ACP <-> NADPH + 2 H+ + (2E)-Tetradecenoyl-[acp]  (cytosol)
   Genes: axo:NH44784_034441 or ros:CTJ15_10110

21. Fatty-Acid Synthase (rxn31326_c), EC 2.3.1.85, 2.3.1.86, 4.2.1.59
   HMA <-> H2O + (2E)-Tetradecenoyl-[acp]  (cytosol)
   Genes: rgi:RGI145_10265

22. Fatty-Acid Synthase (rxn31323_c), EC 2.3.1.85, 2.3.1.86, 4.2.1.58
   (R)-3-Hydroxyoctanoyl-[acyl-carrier protein] <-> H2O + (2E)-Octenoyl-[acp]  (cytosol)
   Genes: rgi:RGI145_10265

23. Enoyl-[Acyl-Carrier-Protein] Reductase (Nadph) (N-C8:0) (rxn34718_c), EC 1.3.1.10, 1.3.1.39, 2.3.1.85
   (2E)-Octenoyl-[acp] + NADPH + H+ <-> NADP + Octanoyl-ACP  (cytosol)
   Genes: axo:NH44784_034441 or ros:CTJ15_10110

24. Trans Oct-2-Enoyl-[Acp] Reductase (rxn25746_c), EC 1.3.1.9, 2.3.1.86
   NAD + Octanoyl-ACP <-> NADH + H+ + (2E)-Octenoyl-[acp]  (cytosol)
   Genes: axo:NH44784_034441 or ros:CTJ15_10110 or rmuc:FOB66_09530

25. Fatty-Acid Synthase (rxn31322_c), EC 2.3.1.85, 2.3.1.86, 4.2.1.58
   D-3-Hydroxyhexanoyl-[acp] <-> H2O + (2E)-Hexenoyl-[acp]  (cytosol)
   Genes: rgi:RGI145_10265

26. Enoyl-[Acyl-Carrier-Protein] Reductase (Nadph) (N-C6:0) (rxn34717_c), EC 1.3.1.10, 1.3.1.39, 2.3.1.85
   (2E)-Hexenoyl-[acp] + NADPH + H+ <-> NADP + Hexanoyl-ACP  (cytosol)
   Genes: axo:NH44784_034441 or ros:CTJ15_10110

27. Trans Hex-2-Enoyl-[Acp]-Reductase (rxn25745_c), EC 1.3.1.9, 2.3.1.86
   NAD + Hexanoyl-ACP <-> NADH + H+ + (2E)-Hexenoyl-[acp]  (cytosol)
   Genes: axo:NH44784_034441 or ros:CTJ15_10110 or rmuc:FOB66_09530

28. Fatty-Acid Synthase (rxn31324_c), EC 2.3.1.85, 2.3.1.86, 4.2.1.58
   (R)-3-Hydroxydecanoyl-[acyl-carrier protein] <-> H2O + H+ + (2E)-Decenoyl-[acp]  (cytosol)
   Genes: rgi:RGI145_10265

29. 2enoyl-acp reductase (c10:0) (rxn31272_c), EC 1.3.1.9, 2.3.1.86
   NAD + Decanoyl-ACP <-> (2E)-Decenoyl-[acp] + NADH + 2 H+  (cytosol)
   Genes: axo:NH44784_034441 or ros:CTJ15_10110 or rmuc:FOB66_09530

30. Enoyl-[Acyl-Carrier-Protein] Reductase (Nadph) (N-C10:0) (rxn34709_c), EC 1.3.1.10, 2.3.1.85
   NADPH + 2 H+ + (2E)-Decenoyl-[acp] <-> NADP + Decanoyl-ACP  (cytosol)
   Genes: axo:NH44784_034441 or ros:CTJ15_10110

31. Crotonoyl-[Acyl-Carrier-Protein] Hydratase (rxn31321_c), EC 4.2.1.58
   (R)-3-Hydroxybutanoyl-[acyl-carrier protein] <-> H2O + But-2-enoyl-[acyl-carrier protein]  (cytosol)
   Genes: rgi:RGI145_10265

32. 2enoyl-acp reductase (c4:0) (rxn31253_c), EC 1.3.1.9, 2.3.1.86
   NAD + Butyryl-ACP <-> But-2-enoyl-[acyl-carrier protein] + NADH + 2 H+  (cytosol)
   Genes: axo:NH44784_034441 or ros:CTJ15_10110 or rmuc:FOB66_09530

33. Enoyl-[Acyl-Carrier-Protein] Reductase (Nadph) (N-C4:0) (rxn34716_c), EC 1.3.1.10
   NADPH + 2 H+ + But-2-enoyl-[acyl-carrier protein] <-> NADP + Butyryl-ACP  (cytosol)
   Genes: axo:NH44784_034441 or ros:CTJ15_10110

34. Fatty-Acid Synthase (rxn31325_c), EC 2.3.1.85, 2.3.1.86, 4.2.1.58
   D-3-Hydroxydodecanoyl-[acp] <-> H2O + (2E)-Dodecenoyl-[acp]  (cytosol)
   Genes: rgi:RGI145_10265

35. Trans Dodec-2-Enoyl-[Acp] Reductase (rxn25749_c), EC 1.3.1.9, 2.3.1.86
   NAD + Dodecanoyl-ACP <-> (2E)-Dodecenoyl-[acp] + NADH + 2 H+  (cytosol)
   Genes: axo:NH44784_034441 or ros:CTJ15_10110 or rmuc:FOB66_09530

36. Enoyl-[Acyl-Carrier-Protein] Reductase (Nadph) (N-C12:0) (rxn34710_c), EC 1.3.1.10, 1.3.1.39, 2.3.1.85
   NADPH + 2 H+ + (2E)-Dodecenoyl-[acp] <-> NADP + Dodecanoyl-ACP  (cytosol)
   Genes: axo:NH44784_034441 or ros:CTJ15_10110

37. Fatty-Acid Synthase (rxn31327_c), EC 2.3.1.85, 2.3.1.86, 4.2.1.61
   2 H+ + R-3-hydroxypalmitoyl-acyl-carrierprotein- <-> H2O + (2E)-Hexadecenoyl-[acp]  (cytosol)
   Genes: rgi:RGI145_10265

38. Hexadecanoyl-[Acyl-Carrier Protein:Malonyl-Coa (rxn31887_c), EC 1.3.1.10, 2.3.1.85
   (2E)-Hexadecenoyl-[acp] + NADPH + H+ <-> NADP + hexadecanoyl-acp  (cytosol)
   Genes: axo:NH44784_034441 or ros:CTJ15_10110

39. 2enoyl-acp reductase (c16:0) (rxn31277_c), EC 1.3.1.9, 2.3.1.86
   NAD + hexadecanoyl-acp <-> NADH + H+ + (2E)-Hexadecenoyl-[acp]  (cytosol)
   Genes: axo:NH44784_034441 or ros:CTJ15_10110 or rmuc:FOB66_09530

Genes: ros:CTJ15_04995, ros:CTJ15_06185, ros:CTJ15_06190, hhf:E2K99_25060, rgi:RGI145_09985, bvv:BHK69_17080, pms:KNP414_06812, ais:BUW96_28340, bvv:BHK69_14240, hyh:D3Y59_07045, brk:CWS35_00445, mup:A0256_22195, amyb:BKN51_35155, moc:BB934_40350, boh:AKI39_12260, shum:STHU_07090, hqi:H9L05_06265, shum:STHU_11890, ppuj:E2566_17920, cmag:CBW24_17025, rrd:RradSPS_2980, tti:THITH_04725, ros:CTJ15_06045, siw:GH266_08450, maad:AZF01_17500, ros:CTJ15_06035, bgm:CAL15_20670, rgi:RGI145_06445, azc:AZC_2874, ele:Elen_2879, axo:NH44784_034441, ros:CTJ15_10110, rmuc:FOB66_09530, rgi:RGI145_11270, sct:SCAT_5496, rgi:RGI145_10265